One subsystem of 33025.13 (emmamglass/ProbioticsAndWomensHealth), a genome-scale metabolic model of Phascolarctobacterium faecium: 5 reactions and 5 genes.
The model file names no subsystems; reactions are grouped by the subsystem or pathway that their identifiers have in BiGG, VMH, KEGG or MetaCyc, so a group may be only a fragment of its pathway.
Gene identifiers with a prefix, such as psez:HME7025_02571, appear to be sequence matches in KEGG and can belong to other species.

1. 2-Dehydro-3-deoxy-D-gluconate:NAD+ 5-oxidoreductase, EC 1.1.1.125, 1.1.1.127
   2-keto-3-deoxygluconate + NAD ⇌ 2,5-Diketo-3-deoxy-D-gluconate + NADH + H+  (cytosol)
   Genes: psez:HME7025_02571

2. Ribulose Phosphate 3 Epimerase, EC 5.-.-.-, 5.1.3.1, 5.1.3.22
   L-ribulose-5-phosphate ⇌ L-Xylulose 5-phosphate  (cytosol)
   Genes: cmr:Cycma_3774

3. 2,5-dioxopentanoate:NADP+ 5-oxidoreductase, EC 1.2.1.26, 1.2.1.3
   2,5-Dioxopentanoate + H2O + NADP ⇌ NADPH + 2-Oxoglutarate + 2 H+  (cytosol)
   Genes: pfac:PFJ30894_02036

4. D-Altronate:NAD+ 3-oxidoreductase, EC 1.1.1.58
   D-Altronate + NAD ⇌ D-Tagaturonate + NADH + H+  (cytosol)
   Genes: sbu:SpiBuddy_3010

5. GALU, EC 2.7.7.9
   UTP + Glucose-1-phosphate ⇌ PPi + UDP-glucose  (cytosol)
   Genes: pfac:PFJ30894_02340

Subsystem: Pentose and glucuronate interconversions